Glycolysis / Gluconeogenesis in an organism or community that the file does not name
Subsystem of E. coli iJR904 (bioasp/meneco-pp), a genome-scale metabolic model of an organism or community that the file does not name. It holds 21 reactions.
The model file names no subsystems; reactions are grouped by the subsystem or pathway that their identifiers have in BiGG, VMH, KEGG or MetaCyc, so a group may be only a fragment of its pathway.

- D-Glycerate 2-phosphate <=> Phosphoenolpyruvate + H2O in the cytosol. Enolase (EC 4.2.1.11), no gene assigned.
- ADP C10H12N5O10P2 + H+ + Phosphoenolpyruvate => Pyruvate + ATP C10H12N5O13P3 in the cytosol. Pyruvate kinase (EC 2.7.1.40), no gene assigned.
- Coenzyme A + Nicotinamide adenine dinucleotide + Pyruvate => CO2 + Acetyl-CoA + Nicotinamide adenine dinucleotide - reduced in the cytosol. Pyruvate dehydrogenase (EC 1.2.1, 1.2.1.51, 1.2.4.1), no gene assigned.
- ATP C10H12N5O13P3 + H2O + Pyruvate => Phosphoenolpyruvate + 2 H+ + Phosphate + AMP C10H12N5O7P in the cytosol. Phosphoenolpyruvate synthase (EC 2.7.9.2), no gene assigned.
- D-Glucose 1-phosphate + H2O => glc-D + Phosphate in the periplasm. Glucose-1-phosphatase (EC 3.1.3.10), no gene assigned.
- 3-Phospho-D-glycerate + ATP C10H12N5O13P3 <=> ADP C10H12N5O10P2 + 3-Phospho-D-glyceroyl phosphate in the cytosol. Phosphoglycerate kinase (EC 2.7.2.3), no gene assigned.
- Glyceraldehyde 3-phosphate + Nicotinamide adenine dinucleotide + Phosphate <=> H+ + 3-Phospho-D-glyceroyl phosphate + Nicotinamide adenine dinucleotide - reduced in the cytosol. Glyceraldehyde-3-phosphate dehydrogenase (EC 1.2.1.12, 1.2.1.59), no gene assigned.
- D-Fructose 6-phosphate <=> Glyceraldehyde 3-phosphate + Dihydroxyacetone in the cytosol. Fructose 6-phosphate aldolase (EC 4.1.2), no gene assigned.
- D-Fructose 1,6-bisphosphate <=> Glyceraldehyde 3-phosphate + Dihydroxyacetone phosphate in the cytosol. Fructose-bisphosphate aldolase (EC 4.1.2.13), no gene assigned.
- Dihydroxyacetone phosphate <=> Glyceraldehyde 3-phosphate in the cytosol. Triose-phosphate isomerase (EC 5.3.1.1), no gene assigned.
- D-Fructose 1,6-bisphosphate + H2O => Phosphate + D-Fructose 6-phosphate in the cytosol. Fructose-bisphosphatase (EC 3.1.3.11), no gene assigned.
- ATP C10H12N5O13P3 + D-Fructose 6-phosphate => ADP C10H12N5O10P2 + H+ + D-Fructose 1,6-bisphosphate in the cytosol. Phosphofructokinase (EC 2.7.1.11), no gene assigned.
- D-Glucose 6-phosphate <=> D-Fructose 6-phosphate in the cytosol. Glucose-6-phosphate isomerase (EC 5.3.1.9), no gene assigned.
- D-Glucose 6-phosphate + H2O => Phosphate + glc-D in the cytosol. Glucose-6-phosphate phosphatase (EC 3.1.3.58, 3.1.3.9), no gene assigned.
- ATP C10H12N5O13P3 + glc-D => ADP C10H12N5O10P2 + H+ + D-Glucose 6-phosphate in the cytosol. Hexokinase (D-glucose:ATP) (EC 2.7.1.1, 2.7.1.2), no gene assigned.
- Glycogen C6H10O5 => Branching glycogen in the cytosol. 1,4-alpha-glucan branching enzyme (glycogen -> bglycogen) (EC 2.4.1.18), no gene assigned.
- Branching glycogen + Phosphate => D-Glucose 1-phosphate in the cytosol. Glycogen phosphorylase (EC 2.4.1.1), no gene assigned.
- ATP C10H12N5O13P3 + D-Glucose 1-phosphate + H+ => ADPglucose C16H23N5O15P2 + Diphosphate in the cytosol. Glucose-1-phosphate adenylyltransferase (EC 2.7.7.27), no gene assigned.
- ADPglucose C16H23N5O15P2 => Glycogen C6H10O5 + ADP C10H12N5O10P2 + H+ in the cytosol. Glycogen synthase (ADPGlc) (EC 2.4.1.21), no gene assigned.
- Glycogen C6H10O5 + Phosphate => D-Glucose 1-phosphate in the cytosol. Glycogen phosphorylase, no gene assigned.
- Branching glycogen => Glycogen C6H10O5 in the cytosol. Glycogen debranching enzyme (bglycogen -> glycogen) (EC 2.4.1.18), no gene assigned.